Transport, Outer Membrane Porin in an organism or community that the file does not name
Subsystem of SRR9275180.asm1 (Gibbons-Lab/2021_microbiome_course_data), a genome-scale metabolic model of an organism or community that the file does not name. It holds 79 reactions and 1 gene.
The model file names no subsystems; reactions are grouped by the subsystem or pathway that their identifiers have in BiGG, VMH, KEGG or MetaCyc, so a group may be only a fragment of its pathway.

- 4-Aminobutanoate [extracellular space] ⇌ 4-Aminobutanoate [periplasm]. 4-aminobutyrate transport via diffusion (extracellular to periplasm), no gene assigned.
- N-Acetyl-D-glucosamine [extracellular space] ⇌ N-Acetyl-D-glucosamine [periplasm]. N-Acetyl-D-glucosamine transport via diffusion (extracellular to periplasm), no gene assigned.
- Adenine [extracellular space] ⇌ Adenine [periplasm]. Adenine transport via diffusion (extracellular to periplasm), no gene assigned.
- 2-Aminoethylphosphonate [extracellular space] ⇌ 2-Aminoethylphosphonate [periplasm]. AEP transport via diffusion extracellular to periplasm, no gene assigned.
- 2-Oxoglutarate [extracellular space] ⇌ 2-Oxoglutarate [periplasm]. Alpha-ketoglutarate transport via diffusion (extracellular to periplasm), no gene assigned.
- D-Alanyl-D-alanine [extracellular space] ⇌ D-Alanyl-D-alanine [periplasm]. D-alanyl-D-alanine (DalaDala) transport via diffusion (extracellular to periplasm), no gene assigned.
- L-Alanine [extracellular space] ⇌ L-Alanine [periplasm]. L-alanine transport via diffusion (extracellular to periplasm), no gene assigned.
- N-Acetyl-D-glucosamine(anhydrous)N-Acetylmuramic acid [extracellular space] ⇌ N-Acetyl-D-glucosamine(anhydrous)N-Acetylmuramic acid [periplasm]. GlcNAc-anhMurNAc transport via diffusion (extracellular to periplasm), no gene assigned.
- Arbutin [extracellular space] → Arbutin [periplasm]. Arbutin transport via diffusion (extracellular to periplasm), no gene assigned.
- L-Arginine [extracellular space] ⇌ L-Arginine [periplasm]. L-arginine transport via diffusion (extracellular to periplasm), no gene assigned.
- L-Asparagine [extracellular space] ⇌ L-Asparagine [periplasm]. L-asparagine transport via diffusion (extracellular to periplasm), no gene assigned.
- Arsenite [extracellular space] ⇌ Arsenite [periplasm]. Arsenite transport via diffusion (extracellular to periplasm), no gene assigned.
- Beta-Alanine [extracellular space] ⇌ Beta-Alanine [periplasm]. Beta-alanine transport via diffusion (extracellular to periplasm), no gene assigned.
- Cadmium [extracellular space] ⇌ Cadmium [periplasm]. Cadmium (Cd+2) transport via diffusion (extracellular to periplasm), no gene assigned.
- Choline [extracellular space] ⇌ Choline [periplasm]. Choline transport via diffusion (extracellular to periplasm), no gene assigned.
- N,N'-diacetylchitobiose [extracellular space] ⇌ N,N'-diacetylchitobiose [periplasm]. Chitobiose transport via diffusion (extracellular to periplasm), no gene assigned.
- Citrate [extracellular space] ⇌ Citrate [periplasm]. Citrate transport via diffusion (extracellular to periplasm), no gene assigned.
- Cellobiose [extracellular space] ⇌ Cellobiose [periplasm]. Cellobiose transport transport via diffusion extracellular to periplasm, no gene assigned.
- Chloride [extracellular space] ⇌ Chloride [periplasm]. Chloride (Cl-1) transport via diffusion (extracellular to periplasm), no gene assigned.
- Chloramphenicol [extracellular space] ⇌ Chloramphenicol [periplasm]. Chloramphenicol transport via diffusion (extracellular to periplasm), no gene assigned.
- CO2 [extracellular space] ⇌ CO2 [periplasm]. CO2 transport via diffusion (extracellular to periplasm), spontaneous (no gene).
- L-Carnitine [extracellular space] ⇌ L-Carnitine [periplasm]. L-carnitine transport via diffusion (extracellular to periplasm), no gene assigned.
- 1,5-Diaminopentane [extracellular space] ⇌ 1,5-Diaminopentane [periplasm]. 1,5-Diaminopentane transport via diffusion (extracellular to periplasm), no gene assigned.
- Decanoate (n-C10:0) [extracellular space] ⇌ Decanoate (n-C10:0) [periplasm]. Decanoate transport via diffusion (extracellular to periplasm), no gene assigned.
- D-Serine [extracellular space] ⇌ D-Serine [periplasm]. D-serine transport via diffusion (extracellular to periplasm), no gene assigned.
- Ethanolamine [extracellular space] ⇌ Ethanolamine [periplasm]. Ethanolamine transport via diffusion (extracellular), no gene assigned.
- Fe2+ [extracellular space] ⇌ Fe2+ [periplasm]. Iron (II) transport via diffusion (extracellular to periplasm), no gene assigned.
- Iron (Fe3+) [extracellular space] ⇌ Iron (Fe3+) [periplasm]. Iron (III) transport via diffusion (extracellular to periplasm), no gene assigned.
- Sn-Glycero-3-phosphocholine [extracellular space] ⇌ Sn-Glycero-3-phosphocholine [periplasm]. Glycero-3-phosphocholine transport via diffusion (extracellular to periplasm), no gene assigned.
- Sn-Glycero-3-phosphoethanolamine [extracellular space] ⇌ Sn-Glycero-3-phosphoethanolamine [periplasm]. Glycero-3-phosphoethanolamine transport via diffusion (extracellular to periplasm), no gene assigned.
- Sn-Glycero-3-phospho-1-inositol [extracellular space] ⇌ Sn-Glycero-3-phospho-1-inositol [periplasm]. Glycero-3-phospho-1-inositol transport via diffusion (extracellular to periplasm), no gene assigned.
- Glycerophosphoserine [extracellular space] ⇌ Glycerophosphoserine [periplasm]. Glycerophosphserine transport via diffusion (extracellular to periplasm), no gene assigned.
- D-Galactose [extracellular space] ⇌ D-Galactose [periplasm]. D-galactose transport via diffusion (extracellular to periplasm), no gene assigned.
- L-Glutamine [extracellular space] ⇌ L-Glutamine [periplasm]. L-glutamine transport via diffusion (extracellular to periplasm), no gene assigned.
- Glycine betaine [extracellular space] ⇌ Glycine betaine [periplasm]. Glycine betaine transport via diffusion (extracellular to periplasm), no gene assigned.
- H2O [extracellular space] ⇌ H2O [periplasm]. H2O transport via diffusion (extracellular to periplasm), spontaneous (no gene).
- L-Histidine [extracellular space] ⇌ L-Histidine [periplasm]. L-histidine transport via diffusion (extracellular to periplasm), no gene assigned.
- L-Homoserine [extracellular space] ⇌ L-Homoserine [periplasm]. L-homoserine transport via diffusion (extracellular to periplasm), no gene assigned.
- Hexanoate (n-C6:0) [extracellular space] ⇌ Hexanoate (n-C6:0) [periplasm]. Hexanoate transport via diffusion (extracellular to periplasm), no gene assigned.
- Isocitrate [extracellular space] ⇌ Isocitrate [periplasm]. Citrate transport via diffusion extracellular to periplasm, no gene assigned.
- L-alanine-L-glutamate [extracellular space] ⇌ L-alanine-L-glutamate [periplasm]. L-alanyl-L-glutamate transport via diffusion (extracellular to periplasm), no gene assigned.
- Lactose [extracellular space] ⇌ Lactose [periplasm]. Lactose transport via diffusion (extracellular to periplasm), no gene assigned.
- L-Lysine [extracellular space] ⇌ L-Lysine [periplasm]. L-lysine transport via diffusion (extracellular to periplasm), no gene assigned.
- D-Mannose [extracellular space] ⇌ D-Mannose [periplasm]. D-mannose transport via diffusion (extracellular to periplasm), no gene assigned.
- Methanol [extracellular space] ⇌ Methanol [periplasm]. Methanol transport via diffusion (extracellular to periplasm), spontaneous (no gene).
- D-Methionine [extracellular space] ⇌ D-Methionine [periplasm]. D-methionine transport via diffusion (extracellular to periplasm), no gene assigned.
- Magnesium [extracellular space] ⇌ Magnesium [periplasm]. Magnesium (Mg+2) transport via diffusion (extracellular to periplasm), no gene assigned.
- S-Methyl-L-methionine [extracellular space] ⇌ S-Methyl-L-methionine [periplasm]. S-methyl-L-methionine transport via diffusion (extracellular to periplasm), no gene assigned.
- Ammonium [extracellular space] ⇌ Ammonium [periplasm]. Ammonia transport via diffusion (extracellular to periplasm), spontaneous (no gene).
- Nitrite [extracellular space] ⇌ Nitrite [periplasm]. Nitrite transport via diffusion (extracellular to periplasm), no gene assigned.
- Nitrate [extracellular space] ⇌ Nitrate [periplasm]. Nitrate transport via diffusion (extracellular to periplasm), no gene assigned.
- O2 [extracellular space] ⇌ O2 [periplasm]. Oxygen transport via diffusion (extracellular to periplasm), spontaneous (no gene).
- Octanoate (n-C8:0) [extracellular space] ⇌ Octanoate (n-C8:0) [periplasm]. Octanoate transport via diffusion (extracellular to periplasm), no gene assigned.
- Ornithine [extracellular space] ⇌ Ornithine [periplasm]. Ornithine transport via diffusion (extracellular to periplasm), no gene assigned.
- Phenylacetaldehyde [extracellular space] ⇌ Phenylacetaldehyde [periplasm]. Phenethylacetaldehyde transport via diffusion (extracellular to periplasm), no gene assigned.
- Phenethylamine [extracellular space] ⇌ Phenethylamine [periplasm]. Phenethylamine transport via diffusion (extracellular to periplasm), no gene assigned.
- L-Phenylalanine [extracellular space] ⇌ L-Phenylalanine [periplasm]. L-phenylalanine transport via diffusion (extracellular to periplasm), no gene assigned.
- Propionate (n-C3:0) [extracellular space] ⇌ Propionate (n-C3:0) [periplasm]. Propionate transport via diffusion, no gene assigned.
- L-Proline [extracellular space] ⇌ L-Proline [periplasm]. L-proline transport via diffusion (extracellular to periplasm), no gene assigned.
- Putrescine [extracellular space] ⇌ Putrescine [periplasm]. Putrescine transport via diffusion (extracellular to periplasm), no gene assigned.
- Raffinose [extracellular space] ⇌ Raffinose [periplasm]. Raffinose transport transport via diffusion extracellular to periplasm, no gene assigned.
- D-Ribose [extracellular space] ⇌ D-Ribose [periplasm]. Ribose transport via diffusion (extracellular to periplasm), no gene assigned.
- Selenate [extracellular space] ⇌ Selenate [periplasm]. Selenate transport via diffusion (extracellular to periplasm), no gene assigned.
- L-Serine [extracellular space] ⇌ L-Serine [periplasm]. L-serine transport via diffusion (extracellular to periplasm), no gene assigned.
- Shikimate [extracellular space] ⇌ Shikimate [periplasm]. Shikimate transport via diffusion (extracellular to periplasm), no gene assigned.
- Selenite [extracellular space] ⇌ Selenite [periplasm]. Selenite transport via diffusion (extracellular to periplasm), no gene assigned.
- Sulfite [extracellular space] ⇌ Sulfite [periplasm]. Sulfite transport via diffusion (extracellular to periplasm), no gene assigned.
- Sulfate [extracellular space] ⇌ Sulfate [periplasm]. Sulfate transport via diffusion (extracellular to periplasm), no gene assigned.
- Sucrose [extracellular space] ⇌ Sucrose [periplasm]. Sucrose transport transport via diffusion (extracellular to periplasm), no gene assigned.
- Sucrose [periplasm] → Sucrose [cytosol]. Sucrose transport via permease, encoded by k141_16_25.
- Tetrathionate [extracellular space] ⇌ Tetrathionate [periplasm]. Tetrathionate transport via diffusion extracellular to periplasm, no gene assigned.
- Thymine [extracellular space] ⇌ Thymine [periplasm]. Thymine transport via diffusion (extracellular to periplasm), no gene assigned.
- Trehalose [extracellular space] ⇌ Trehalose [periplasm]. Trehalose transport via diffusion (extracellular to periplasm), no gene assigned.
- L-Tryptophan [extracellular space] ⇌ L-Tryptophan [periplasm]. L-tryptophan transport via diffusion (extracellular to periplasm), no gene assigned.
- L-Tyrosine [extracellular space] ⇌ L-Tyrosine [periplasm]. L-tyrosine transport via diffusion (extracellular to periplasm), no gene assigned.
- Urate [extracellular space] ⇌ Urate [periplasm]. Uric acid transport, no gene assigned.
- Uracil [extracellular space] ⇌ Uracil [periplasm]. Uracil transport via diffusion (extracellular to periplasm), no gene assigned.
- Xanthine [extracellular space] ⇌ Xanthine [periplasm]. Xanthine transport via diffusion (extracellular to periplasm), no gene assigned.
- D-Xylose [extracellular space] ⇌ D-Xylose [periplasm]. D-xylose transport via diffusion (extracellular to periplasm), no gene assigned.